One subsystem of GCF_001611015.1 (allons42/eBiota), a genome-scale metabolic model of an organism or community that the file does not name: 24 reactions and 26 genes.
The model file names no subsystems; reactions are grouped by the subsystem or pathway that their identifiers have in BiGG, VMH, KEGG or MetaCyc, so a group may be only a fragment of its pathway.

- L-Aspartate + GTP + IMP → N6-(1,2-Dicarboxyethyl)-AMP + GDP + 2 H+ + Phosphate in the cytosol. Adenylosuccinate synthase (EC 6.3.4.4), encoded by WP_054934413.1.
- N6-(1,2-Dicarboxyethyl)-AMP ⇌ AMP + Fumarate in the cytosol. Adenylsuccinate lyase (EC 4.3.2.2), encoded by WP_062915778.1.
- (S)-2-[5-Amino-1-(5-phospho-D-ribosyl)imidazole-4-carboxamido]succinate ⇌ 5-Amino-1-(5-Phospho-D-ribosyl)imidazole-4-carboxamide + Fumarate in the cytosol. Adenylosuccinate lyase (EC 4.3.2.2), encoded by WP_062915778.1.
- 10-Formyltetrahydrofolate + 5-Amino-1-(5-Phospho-D-ribosyl)imidazole-4-carboxamide ⇌ 5-Formamido-1-(5-phospho-D-ribosyl)imidazole-4-carboxamide + 5,6,7,8-Tetrahydrofolate in the cytosol. Phosphoribosylaminoimidazolecarboxamide formyltransferase (EC 2.1.2.3), encoded by WP_062915773.1.
- H2O + IMP ⇌ 5-Formamido-1-(5-phospho-D-ribosyl)imidazole-4-carboxamide in the cytosol. IMP cyclohydrolase (EC 3.5.4.10), encoded by WP_062915773.1.
- 10-Formyltetrahydrofolate + N1-(5-Phospho-D-ribosyl)glycinamide ⇌ N2-Formyl-N1-(5-phospho-D-ribosyl)glycinamide + H+ + 5,6,7,8-Tetrahydrofolate in the cytosol. Phosphoribosylglycinamide formyltransferase (EC 2.1.2.2), encoded by WP_054933926.1.
- ATP + N2-Formyl-N1-(5-phospho-D-ribosyl)glycinamide + L-Glutamine + H2O → ADP + 2-(Formamido)-N1-(5-phospho-D-ribosyl)acetamidine + L-Glutamate + H+ + Phosphate in the cytosol. Phosphoribosylformylglycinamidine synthase (EC 6.3.5.3), encoded by WP_062915371.1.
- ATP + 2-(Formamido)-N1-(5-phospho-D-ribosyl)acetamidine → ADP + 5-amino-1-(5-phospho-D-ribosyl)imidazole + 2 H+ + Phosphate in the cytosol. Phosphoribosylaminoimidazole synthase (EC 6.3.3.1), encoded by WP_054928896.1.
- L-Aspartate + Carbamoyl phosphate → N-Carbamoyl-L-aspartate + H+ + Phosphate in the cytosol. Aspartate carbamoyltransferase (EC 2.1.3.2), encoded by WP_054928779.1 or WP_054935205.1.
- (S)-Dihydroorotate + H2O ⇌ N-Carbamoyl-L-aspartate + H+ in the cytosol. Dihydroorotase (EC 3.5.2.3), encoded by WP_054928959.1 or WP_054935205.1 or WP_062915702.1.
- ATP + L-Glutamine + H2O + UTP → ADP + CTP + L-Glutamate + 2 H+ + Phosphate in the cytosol. CTP synthase (glutamine) (EC 6.3.4.2), encoded by WP_054934388.1.
- (S)-Dihydroorotate + Ubiquinone-8 → Orotate + Ubiquinol-8 in the cytosol. Dihydoorotic acid dehydrogenase (quinone8), encoded by WP_060600488.1.
- Orotidine 5'-phosphate + Diphosphate ⇌ Orotate + 5-Phospho-alpha-D-ribose 1-diphosphate in the cytosol. Orotate phosphoribosyltransferase (EC 2.4.2.10), encoded by WP_035991642.1.
- L-Glutamine + H2O + 5-Phospho-alpha-D-ribose 1-diphosphate → L-Glutamate + Diphosphate + 5-Phospho-beta-D-ribosylamine in the cytosol. Glutamine phosphoribosyldiphosphate amidotransferase (EC 2.4.2.14), encoded by WP_054923437.1 or WP_054933464.1.
- ATP + Glycine + 5-Phospho-beta-D-ribosylamine ⇌ ADP + N1-(5-Phospho-D-ribosyl)glycinamide + H+ + Phosphate in the cytosol. Phosphoribosylglycinamide synthase (EC 6.3.4.13), encoded by WP_054930016.1.
- ATP + Formate + N1-(5-Phospho-D-ribosyl)glycinamide → ADP + N2-Formyl-N1-(5-phospho-D-ribosyl)glycinamide + H+ + Phosphate in the cytosol. GAR transformylase-T (EC 2.1.2.-), encoded by WP_054929999.1.
- (S)-Dihydroorotate + Menaquinone 8 → Menaquinol 8 + Orotate in the cytosol. Dihydroorotic acid (menaquinone-8), encoded by WP_060600488.1.
- (S)-Dihydroorotate + O2 → Hydrogen peroxide + Orotate in the cytosol. Dihydoorotic acid dehydrogenase  irreversible (EC 1.3.99.11), encoded by WP_060600488.1.
- H2O + IMP + NAD+ → H+ + NADH + Xanthosine 5'-phosphate in the cytosol. IMP dehydrogenase (EC 1.1.1.205), encoded by WP_054932195.1 or WP_054934486.1 or WP_062915061.1 or WP_062917973.1 or WP_062918849.1.
- ATP + Ammonium + Xanthosine 5'-phosphate → AMP + GMP + 2 H+ + Diphosphate in the cytosol. GMP synthase (EC 6.3.5.2), encoded by WP_054929336.1.
- DATP + GMP ⇌ DADP + GDP in the cytosol. Guanylate kinase  GMPdATP (EC 2.7.4.8), no gene assigned.
- ATP + L-Glutamine + H2O + Xanthosine 5'-phosphate → AMP + L-Glutamate + GMP + 2 H+ + Diphosphate in the cytosol. GMP synthase (EC 6.3.5.2), encoded by WP_054929336.1 or WP_060601247.1.
- H+ + Orotidine 5'-phosphate → CO2 + UMP in the cytosol. Orotidine-5'-phosphate decarboxylase (EC 4.1.1.23), encoded by WP_036002577.1.
- 5-amino-1-(5-phospho-D-ribosyl)imidazole-4-carboxylate + L-Aspartate + ATP → (S)-2-[5-Amino-1-(5-phospho-D-ribosyl)imidazole-4-carboxamido]succinate + ADP + H+ + Phosphate in the cytosol. Phosphoribosylaminoimidazolesuccinocarboxamide synthase (EC 6.3.2.6), encoded by WP_007581426.1.

Subsystem: Purine and Pyrimidine Biosynthesis